De Novo Triacylglycerol Biosynthesis TG(14:0/20:3(5Z,8Z,11Z)/18:1(11Z)) (SMP0016527, PW017402)

Organism: Homo sapiens
Category: Metabolite Pathway / Metabolic

Description
A triglyceride (TG, triacylglycerol, TAG, or triacylglyceride) is an ester derived from glycerol and three fatty acids. Triglycerides are the main constituents of body fat in humans and other animals, as well as vegetable fat. They are also present in the blood to enable the bidirectional transference of adipose fat and blood glucose from the liver, and are a major component of human skin oils. (Wikipedia) De novo biosynthesis of triglycerides is also known as the phosphatidic acid pathway, and it is mainly associated with the liver and adipose tissue. All membrane-localized enzymes are coloured dark green in the image. First, dihydroxyacetone phosphate (or glycerone phosphate) from glycolysis is used by the cytosolic enzyme glycerol-3-phosphate dehydrogenase [NAD(+)] to synthesize sn-glycerol 3-phosphate. Second, the mitochondrial outer membrane enzyme glycerol-3-phosphate acyltransferase esterifies an acyl-group to the sn-1 position of sn-glycerol 3-phosphate to form 1-acyl-sn-glycerol 3-phosphate (lysophosphatidic acid or LPA). The next three steps are localized to the endoplasmic reticulum membrane. The enzyme 1-acyl-sn-glycerol-3-phosphate acyltransferase converts LPA into phosphatidic acid (1,2-diacyl-sn-glycerol 3-phosphate) by esterifying an acyl-group to the sn-2 position of the glycerol backbone. Next, magnesium-dependent phosphatidate phosphatase catalyzes the conversion of phosphatidic acid into diacylglycerol. Last, the enzyme diacylglycerol O-acyltransferase synthesizes triacylglycerol from diacylglycerol and a fatty acyl-CoA.

Reactions
1. NADH + Dihydroxyacetone phosphate + Hydrogen Ion => NAD + Glycerol 3-phosphate; catalyst: Glycerol-3-phosphate dehydrogenase [NAD(+)], cytoplasmic (GPD1)
2. Tetradecanoyl-CoA + Glycerol 3-phosphate => Coenzyme A + LPA(14:0/0:0); catalyst: Glycerol-3-phosphate acyltransferase 1, mitochondrial (GPAM)
3. LPA(14:0/0:0) + Meadoyl-CoA => Coenzyme A + PA(14:0/20:3(5Z,8Z,11Z)); catalyst: 1-acyl-sn-glycerol-3-phosphate acyltransferase alpha (AGPAT1)
4. Water + PA(14:0/20:3(5Z,8Z,11Z)) => DG(14:0/20:3(5Z,8Z,11Z)/0:0) + Phosphate; catalyst: Phosphatidate phosphatase LPIN1 (LPIN1)
5. DG(14:0/20:3(5Z,8Z,11Z)/0:0) + cis-Vaccenoyl-CoA => Coenzyme A + TG(14:0/20:3(5Z,8Z,11Z)/18:1(11Z)); catalyst: Diacylglycerol O-acyltransferase 1 (DGAT1)

Linked pathways
Glycolysis via Dihydroxyacetone phosphate

Proteins
Glycerol-3-phosphate acyltransferase 1, mitochondrial (GPAM, Q9HCL2); Glycerol-3-phosphate dehydrogenase [NAD(+)], cytoplasmic (GPD1, P21695); 1-acyl-sn-glycerol-3-phosphate acyltransferase alpha (AGPAT1, Q99943); Diacylglycerol O-acyltransferase 1 (DGAT1, O75907); Phosphatidate phosphatase LPIN1 (LPIN1, Q14693)

Metabolites
Coenzyme A; DG(14:0/20:3(5Z,8Z,11Z)/0:0); Dihydroxyacetone phosphate; Glycerol 3-phosphate; Hydrogen Ion; LPA(14:0/0:0); Meadoyl-CoA; NAD; NADH; PA(14:0/20:3(5Z,8Z,11Z)); Phosphate; TG(14:0/20:3(5Z,8Z,11Z)/18:1(11Z)); Tetradecanoyl-CoA; Water; cis-Vaccenoyl-CoA

References
PMID 18238778, PMID 21873652, PMID 16214399, PMID 8944226, PMID 24549054, PMID 7772607, PMID 14702039, PMID 17974005